Calvin cycle/Pentose phosphate pathway in an organism or community that the file does not name
Subsystem of universal_model_io (krotlkpt/D_glgC_FBA), a genome-scale metabolic model of an organism or community that the file does not name. It holds 4 reactions.
The model file names no subsystems; reactions are grouped by the subsystem or pathway that their identifiers have in BiGG, VMH, KEGG or MetaCyc, so a group may be only a fragment of its pathway.

- (R)-S-Lactoylglutathione -> Reduced glutathione + Methylglyoxal in the cytosol. Glyoxalase I; Ni-dependent (EC 4.4.1.5), no gene assigned. Rhea http://identifiers.org/rhea/19072.
- ATP C10H12N5O13P3 + D-Ribulose 5-phosphate -> ADP C10H12N5O10P2 + H+ + D-Ribulose 1,5-bisphosphate in the cytosol. Phosphoribulokinase (EC 2.7.1.19), no gene assigned. Rhea http://identifiers.org/rhea/19368.
- 0.99 CO2 + 0.99 H2O + 0.01 O2 + D-Ribulose 1,5-bisphosphate -> 0.01 2-Phosphoglycolate + 1.99 3-Phospho-D-glycerate + 2 H+ in the carboxysome. Ribulose-bisphosphate carboxylase, no gene assigned.
- D-Fructose 6-phosphate + Phosphate -> Acetyl phosphate + D-Erythrose 4-phosphate + H2O in the cytosol. Phosphoketolase (fructose-6-phosphate utilizing), no gene assigned.